Benzoate degradation in Bacillus cereus HuB13 1
Subsystem of AGORA2 Bacillus cereus HuB13 1, a genome-scale metabolic model of Bacillus cereus HuB13 1, version 2.01. It holds 3 reactions and 3 genes.

- 2-Hydroxymuconate <-> 4-Oxalocrotonate in the cytosol. 4-oxalocrotonate tautomerase (EC 5.3.2.6), encoded by IGG_RS30820.
- cis-1,2-dihydroxycyclohexa-3,5-diene-1-carboxylate + Nicotinamide adenine dinucleotide -> Catechol + Carbon dioxide + proton + Nicotinamide adenine dinucleotide - reduced in the cytosol. 1,2-dihydrodihydroxybenzoate dehydrogenase (EC 1.3.1.25), encoded by WP_001048428.1.
- 2-Carboxy-2,5-dihydro-5-oxofuran-2-acetate + proton -> 5-Oxo-4,5-dihydrofuran-2-acetate + Carbon dioxide in the cytosol. 4-carboxymuconolactone decarboxylase (EC 4.1.1.44), encoded by WP_000536700.1.